Galactose metabolism in an organism or community that the file does not name
Subsystem of SRR9275558.asm1 (Gibbons-Lab/2021_microbiome_course_data), a genome-scale metabolic model of an organism or community that the file does not name. It holds 3 reactions and 2 genes.
The model file names no subsystems; reactions are grouped by the subsystem or pathway that their identifiers have in BiGG, VMH, KEGG or MetaCyc, so a group may be only a fragment of its pathway.

1. Galactose-6-phosphate isomerase (GAL6PI)
   D-Galactose 6-phosphate <=> D-Tagatose 6-phosphate  (cytosol)
   MetaNetX MNXR99928

2. Galactose 1 phosphate uridylyltransferase (GALT), EC 2.7.7.10, 2.7.7.64
   Alpha-D-Galactose 1-phosphate + H+ + UTP <=> Diphosphate + UDPgalactose  (cytosol)
   Genes: k141_14_40
   Rhea 14209, 14210; KEGG R00502; MetaNetX MNXR100014

3. Raffinose galactohydrolase (RAFGH), EC 3.2.1.22
   H2O + Raffinose => D-Galactose + Sucrose  (cytosol)
   Genes: k141_35_46
   KEGG R01103, R06070; MetaNetX MNXR103419

Genes: k141_14_40, k141_35_46